Lactobacillus gasseri CECT 5714 (Tjmoutinho/Lactobacillus): Tryptophan metabolism
Organism: Lactobacillus gasseri CECT 5714
5 reactions and 2 genes.
The model file names no subsystems; reactions are grouped by the subsystem or pathway that their identifiers have in BiGG, VMH, KEGG or MetaCyc, so a group may be only a fragment of its pathway.

reaction | equation | compartment | EC | gene rule | PMID
rxn03360_c: 5-Hydroxykynurenamine decarboxy-lyase | CO2 + 5-Hydroxykynurenamine ⇌ H+ + 5-Hydroxykynurenine | cytosol | 4.1.1.28 | 1185324_._3_._peg_._36 | -
rxn00484_c: L-Tryptophan decarboxy-lyase | L-Tryptophan + H+ → CO2 + Tryptamine | cytosol | 4.1.1.105, 4.1.1.28 | 1185324_._3_._peg_._36 | -
rxn03366_c: rxn03366 | H2O + NADP + 5-(2'-Formylethyl)-4,6-dihydroxypicolinate ⇌ NADPH + 2 H+ + 5-(2'-Carboxyethyl)-4,6-dihydroxypicolinate | cytosol | 1.2.1.- | 1185324_._3_._peg_._43 | -
rxn03365_c: rxn03365 | H2O + NAD + 5-(2'-Formylethyl)-4,6-dihydroxypicolinate ⇌ NADH + 2 H+ + 5-(2'-Carboxyethyl)-4,6-dihydroxypicolinate | cytosol | 1.2.1.- | 1185324_._3_._peg_._43 | -
rxn01948_c: 5-Hydroxy-L-tryptophan decarboxy-lyase | H+ + 5-Hydroxy-L-tryptophan ⇌ CO2 + Serotonin | cytosol | 4.1.1.28 | 1185324_._3_._peg_._36 | -

Genes: 1185324_._3_._peg_._36, 1185324_._3_._peg_._43